Cardiolipin Biosynthesis CL(i-13:0/19:0/i-19:0/i-21:0) (PW247372)

Organism: Homo sapiens
Category: Metabolic

Reactions among these elements:
1. Dihydroxyacetone phosphate + NADH => Glycerol 3-phosphate + NAD; catalysed by Glycerol-3-phosphate dehydrogenase [NAD(+)], cytoplasmic (GPD1)
2. Isotridecanoyl-CoA + Glycerol 3-phosphate => Coenzyme A + LysoPA(i-13:0/0:0); catalysed by Glycerol-3-phosphate acyltransferase (GPAM)

Proteins:
Glycerol-3-phosphate dehydrogenase [NAD(+)], cytoplasmic (GPD1, P21695); 1-Acyl-sn-glycerol-3-phosphate acyltransferase epsilon (AGPAT5, Q9NUQ2); Phosphatidate cytidylyltransferase 2 (CDS2, O95674); CDP-diacylglycerol--glycerol-3-phosphate 3-phosphatidyltransferase, mitochondrial (PGS1, Q32NB8); Phosphatidylglycerophosphatase and protein-tyrosine phosphatase 1 (PTPMT1, Q8WUK0); Cardiolipin synthase (CRLS1, Q9UJA2); Glycerol-3-phosphate acyltransferase

Genes in the diagram:
GPAM

Metabolites:
CDP-DG(i-19:0/i-21:0); Coenzyme A; Cytidine monophosphate; Cytidine triphosphate; Dihydroxyacetone phosphate; Glycerol 3-phosphate; Hydrogen Ion; Isotridecanoyl-CoA; LysoPA(i-13:0/0:0); NAD; NADH; Nonadecanoyl-CoA; PG(16:0/16:0); Phosphate; Pyrophosphate; Water

Summary:
Cardiolipin (CL) is an important component of the inner mitochondrial membrane where it constitutes about 20% of the total lipid composition. It is essential for the optimal function of numerous enzymes that are involved in mitochondrial energy metabolism (Wikipedia). Cardiolipin biosynthesis occurs mainly in the mitochondria, but there also exists an alternative synthesis route for CDP-diacylglycerol that takes place in the endoplasmic reticulum. This second route may supplement this pathway. All membrane-localized enzymes are coloured dark green in the image. First, dihydroxyacetone phosphate (or glycerone phosphate) from glycolysis is used by the cytosolic enzyme glycerol-3-phosphate dehydrogenase [NAD(+)] to synthesize sn-glycerol 3-phosphate. Second, the mitochondrial outer membrane enzyme glycerol-3-phosphate acyltransferase esterifies an acyl-group to the sn-1 position of sn-glycerol 3-phosphate to form 1-acyl-sn-glycerol 3-phosphate (lysophosphatidic acid or LPA). Third, the enzyme 1-acyl-sn-glycerol-3-phosphate acyltransferase converts LPA into phosphatidic acid (PA or 1,2-diacyl-sn-glycerol 3-phosphate) by esterifying an acyl-group to the sn-2 position of the glycerol backbone. PA is then transferred to the inner mitochondrial membrane to continue cardiolipin synthesis. Fourth, magnesium-dependent phosphatidate cytidylyltransferase catalyzes the conversion of PA into CDP-diacylglycerol. Fifth, CDP-diacylglycerol--glycerol-3-phosphate 3-phosphatidyltransferase synthesizes phosphatidylglycerophosphate (PGP). Sixth, phosphatidylglycerophosphatase and protein-tyrosine phosphatase dephosphorylates PGP to form phosphatidylglycerol (PG). Last, cardiolipin synthase catalyzes the synthesis of cardiolipin by transferring a phosphatidyl group from a second CDP-diacylglycerol to PG. It requires a divalent metal cation cofactor.

References:
PMID 16678169, PMID 21173190, PMID 22409430, PMID 18238778, PMID 16460752